gluconeogenesis III in an organism or community that the file does not name
Subsystem of C_beijerinckii_13821 (DriesClose/Validation-PaRMMoSaHN), a genome-scale metabolic model of an organism or community that the file does not name. It holds 24 reactions and 14 genes.

1. D-Glucose-6-phosphate phosphohydrolase (rxn00220_c0), EC 3.1.3.58, 3.1.3.9
   H2O + D-glucose-6-phosphate -> Phosphate + D-Glucose  (cytosol)

2. Pyruvate:carbon-dioxide ligase (ADP-forming) (rxn00250_c0), EC 6.4.1.1
   Pyruvate + ATP + H2CO3 -> Phosphate + H+ + ADP + Oxaloacetate  (cytosol)
   Genes: EGBHEG_06090

3. GTP:oxaloacetate carboxy-lyase (adding GTP;phosphoenolpyruvate-forming) (rxn00305_c0), EC 4.1.1.32
   Oxaloacetate + GTP -> CO2 + Phosphoenolpyruvate + GDP  (cytosol)

4. 2-phospho-D-glycerate hydro-lyase (phosphoenolpyruvate-forming) (rxn00459_c0), EC 4.2.1.11
   2-Phospho-D-glycerate <-> H2O + Phosphoenolpyruvate  (cytosol)
   Genes: EGBHEG_25955

5. ITP:oxaloacetate carboxy-lyase (adding ITP; phosphoenolpyruvate-forming) (rxn00519_c0), EC 4.1.1.32
   Oxaloacetate + ITP -> CO2 + Phosphoenolpyruvate + IDP  (cytosol)

6. D-Fructose-1,6-bisphosphate 1-phosphohydrolase (rxn00549_c0), EC 3.1.3.11
   H2O + D-fructose-1,6-bisphosphate -> Phosphate + D-fructose-6-phosphate  (cytosol)
   Genes: EGBHEG_03525 or EGBHEG_08660

7. D-glucose-6-phosphate aldose-ketose-isomerase (rxn00558_c0), EC 5.3.1.9
   D-glucose-6-phosphate <-> D-fructose-6-phosphate  (cytosol)
   Genes: EGBHEG_08375 or EGBHEG_23370

8. beta-D-Glucose 6-phosphate ketol-isomerase (rxn02380_c0), EC 5.3.1.9
   beta-D-Glucose 6-phosphate <-> D-fructose-6-phosphate  (cytosol)
   Genes: EGBHEG_08375 or EGBHEG_23370

9. D-fructose-1,6-bisphosphate D-glyceraldehyde-3-phosphate-lyase (glycerone-phosphate-forming) (rxn00786_c0), EC 4.1.2.13, 4.1.2.7
   D-fructose-1,6-bisphosphate <-> Glycerone-phosphate + Glyceraldehyde3-phosphate  (cytosol)
   Genes: EGBHEG_00765 or EGBHEG_16535

10. D-glyceraldehyde-3-phosphate aldose-ketose-isomerase (rxn00747_c0), EC 5.3.1.1
   Glyceraldehyde3-phosphate <-> Glycerone-phosphate  (cytosol)
   Genes: EGBHEG_07860 or EGBHEG_25940

11. Sedoheptulose 1,7-bisphosphate D-glyceraldehyde-3-phosphate-lyase (rxn01334_c0), EC 4.1.2.13, 4.1.2.7
   Sedoheptulose 1,7-bisphosphate <-> Glycerone-phosphate + D-Erythrose4-phosphate  (cytosol)
   Genes: EGBHEG_00765 or EGBHEG_16535

12. D-Fructose 1-phosphate D-glyceraldehyde-3-phosphate-lyase (rxn01870_c0), EC 4.1.2.13, 4.1.2.7
   D-fructose-1-phosphate <-> Glycerone-phosphate + D-Glyceraldehyde  (cytosol)
   Genes: EGBHEG_00765 or EGBHEG_16535

13. beta-D-fructose-1,6-bisphosphate D-glyceraldehyde-3-phosphate-lyase (glycerone-phosphate-forming) (rxn15116_c0), EC 4.1.2.13, 4.1.2.7
   1,6-di-O-phosphonato-beta-D-fructofuranose <-> Glycerone-phosphate + Glyceraldehyde3-phosphate  (cytosol)
   Genes: EGBHEG_00765 or EGBHEG_16535

14. D-Glyceraldehyde-3-phosphate:NAD+ oxidoreductase(phosphorylating) (rxn00781_c0), EC 1.2.1.12
   Phosphate + NAD + Glyceraldehyde3-phosphate <-> H+ + NADH + 1,3-Bisphospho-D-glycerate  (cytosol)
   Genes: EGBHEG_25930

15. ATP:3-phospho-D-glycerate 1-phosphotransferase (rxn01100_c0), EC 2.7.2.3
   ATP + 3-Phosphoglycerate <-> ADP + 1,3-Bisphospho-D-glycerate  (cytosol)
   Genes: EGBHEG_25935

16. 2,3-bisphospho-D-glycerate 2-phosphohydrolase (rxn01104_c0), EC 5.4.2.11, 3.1.3.13
   H2O + DPG -> Phosphate + 2 H+ + 3-Phosphoglycerate  (cytosol)
   Genes: EGBHEG_00010

17. 2-Phospho-D-glycerate 2,3-phosphomutase (rxn01106_c0), EC 5.4.2.12
   2-Phospho-D-glycerate <-> 3-Phosphoglycerate  (cytosol)
   Genes: EGBHEG_00010 or EGBHEG_25945

18. alpha-D-Glucose 6-phosphate ketol-isomerase (rxn01977_c0), EC 5.3.1.9
   D-glucose-6-phosphate <-> beta-D-Glucose 6-phosphate  (cytosol)
   Genes: EGBHEG_08375 or EGBHEG_23370

19. D-Glucose-6-phosphate phosphohydrolase (rxn19814_c0), EC 3.1.3.58, 3.1.3.9
   H2O + beta-D-Glucose 6-phosphate -> Phosphate + beta-D-Glucose  (cytosol)

20. 3-Phospho-D-erythronate hydro-lyase (rxn02936_c0), EC 4.2.1.11
   3-Phospho-D-erythronate <-> H2O + Phosphoenol-4-deoxy-3-tetrulosonate  (cytosol)
   Genes: EGBHEG_25955

21. alpha-D-Glucose 6-phosphate phosphohydrolase (rxn15250_c0), EC 3.1.3.58, 3.1.3.9
   H2O + 6-O-phosphonato-alpha-D-glucopyranose -> Phosphate + ALPHA-D-GLUCOSE  (cytosol)

22. alpha-D-Glucose 6-phosphate ketol-isomerase (rxn15364_c0), EC 5.3.1.9
   6-O-phosphonato-alpha-D-glucopyranose <-> 6-O-phosphonato-beta-D-fructofuranose  (cytosol)
   Genes: EGBHEG_08375 or EGBHEG_23370

23. beta-D-Fructose 1,6-bisphosphate 1-phosphohydrolase (rxn15494_c0), EC 3.1.3.11
   H2O + 1,6-di-O-phosphonato-beta-D-fructofuranose -> Phosphate + 6-O-phosphonato-beta-D-fructofuranose  (cytosol)
   Genes: EGBHEG_03525 or EGBHEG_08660

24. Fructose-bisphosphatase (rxn33589_c0), EC 3.1.3.11
   H2O + 1,6-di-O-phosphonato-beta-D-fructofuranose -> Phosphate + D-fructose-6-phosphate  (cytosol)
   Genes: EGBHEG_03525 or EGBHEG_08660